Transport in an organism or community that the file does not name (part 1 of 2)
Subsystem of GCF_964246075.1 (pascalaldo/bigg_models_data), a genome-scale metabolic model of an organism or community that the file does not name. It holds 148 reactions and 175 genes.
The model file names no subsystems; reactions are grouped by the subsystem or pathway that their identifiers have in BiGG, VMH, KEGG or MetaCyc, so a group may be only a fragment of its pathway.

- 2 hydroxy 3 methyl butanoate [cytosol] + H+ [cytosol] => 2 hydroxy 3 methyl butanoate [extracellular space] + H+ [extracellular space]. 2 hydroxy 3 methylbutanoate transport, no gene assigned.
- 2 Hydroxymethyl phenol [extracellular space] + H+ [extracellular space] <=> 2 Hydroxymethyl phenol [cytosol] + H+ [cytosol]. 2  hydroxymethyl phenol transport inout via proton symport, no gene assigned.
- 2-Phosphoglycolate [extracellular space] + H+ [extracellular space] <=> 2-Phosphoglycolate [cytosol] + H+ [cytosol]. 2 Phosphoglycolate transport inout via proton symport, no gene assigned.
- N-Acetyl-D-glucosamine [extracellular space] + Phosphoenolpyruvate [cytosol] => N-Acetyl-D-glucosamine 6-phosphate [cytosol] + Pyruvate [cytosol]. N-Acetyl-D-glucosamine transport via PEP:Pyr PTS, encoded by CLOINNGCF_964246075_04750 or (CLOINNGCF_964246075_00730 and CLOINNGCF_964246075_07345) or (CLOINNGCF_964246075_00730 and CLOINNGCF_964246075_07345 and CLOINNGCF_964246075_18535).
- D-Galactose [extracellular space] + Phosphoenolpyruvate [cytosol] <=> D-Galactose 6-phosphate [cytosol] + Pyruvate [cytosol]. Galactose transport via PTS, encoded by CLOINNGCF_964246075_00730 and CLOINNGCF_964246075_07345 and CLOINNGCF_964246075_18630.
- Lactose [extracellular space] + Phosphoenolpyruvate [cytosol] <=> Lactose-6-phosphate [cytosol] + Pyruvate [cytosol]. Lactose transport via PEP:Pyr PTS, encoded by CLOINNGCF_964246075_18630.
- Ala-Gln [extracellular space] + ATP [cytosol] + H2O [cytosol] => ADP [cytosol] + Ala-Gln [cytosol] + H+ [cytosol] + Phosphate [cytosol]. Dipeptide transport via ABC system ala-gln, no gene assigned.
- L-alanylglycine [extracellular space] + ATP [cytosol] + H2O [cytosol] => ADP [cytosol] + L-alanylglycine [cytosol] + H+ [cytosol] + Phosphate [cytosol]. Dipeptide transport via ABC system ala-gly, no gene assigned.
- Ala-His [extracellular space] + ATP [cytosol] + H2O [cytosol] => ADP [cytosol] + Ala-His [cytosol] + H+ [cytosol] + Phosphate [cytosol]. Dipeptide transport via ABC system ala-his, no gene assigned.
- Ala-Leu [extracellular space] + ATP [cytosol] + H2O [cytosol] => ADP [cytosol] + Ala-Leu [cytosol] + H+ [cytosol] + Phosphate [cytosol]. Dipeptide transport via ABC system ala-leu, no gene assigned.
- Ala-L-Thr-L [extracellular space] + ATP [cytosol] + H2O [cytosol] => ADP [cytosol] + Ala-L-Thr-L [cytosol] + H+ [cytosol] + Phosphate [cytosol]. Dipeptide transport via ABC system ala-thr, no gene assigned.
- L-Alanine [extracellular space] + ATP [cytosol] + H2O [cytosol] => ADP [cytosol] + L-Alanine [cytosol] + H+ [cytosol] + Phosphate [cytosol]. L-alanine transport via ABC system, encoded by CLOINNGCF_964246075_10275 or CLOINNGCF_964246075_10280 or CLOINNGCF_964246075_16085 or (CLOINNGCF_964246075_12975 and CLOINNGCF_964246075_12980 and CLOINNGCF_964246075_12985 and CLOINNGCF_964246075_12990 and CLOINNGCF_964246075_12995).
- AMP [extracellular space] + H+ [extracellular space] => AMP [cytosol] + H+ [cytosol]. AMP transport inout via proton symport, no gene assigned.
- Arbutin [extracellular space] + Phosphoenolpyruvate [cytosol] => Arbutin 6-phosphate [cytosol] + Pyruvate [cytosol]. Arbutin transport via PEPPyr PTS, encoded by CLOINNGCF_964246075_01495 or (CLOINNGCF_964246075_00730 and CLOINNGCF_964246075_07345) or (CLOINNGCF_964246075_00730 and CLOINNGCF_964246075_04750 and CLOINNGCF_964246075_07345).
- L-Arabinose [extracellular space] + ATP [cytosol] + H2O [cytosol] => ADP [cytosol] + L-Arabinose [cytosol] + H+ [cytosol] + Phosphate [cytosol]. L-arabinose transport via ABC system (EC 3.6.3.17), encoded by CLOINNGCF_964246075_03930.
- L-Arabinose [extracellular space] + H+ [extracellular space] => L-Arabinose [cytosol] + H+ [cytosol]. L-arabinose transport via proton symport, encoded by CLOINNGCF_964246075_04225.
- L-Ascorbate [extracellular space] + Phosphoenolpyruvate [cytosol] => L-ascorbate-6-phosphate [cytosol] + Pyruvate [cytosol]. L-ascorbate transport via PEP:Pyr PTS, encoded by CLOINNGCF_964246075_00730 and CLOINNGCF_964246075_07345 and CLOINNGCF_964246075_13410 and CLOINNGCF_964246075_13415.
- L-Aspartate [extracellular space] + ATP [cytosol] + H2O [cytosol] => ADP [cytosol] + L-Aspartate [cytosol] + H+ [cytosol] + Phosphate [cytosol]. L-aspartate transport via ABC system (EC 3.6.3.21), encoded by CLOINNGCF_964246075_10275 or CLOINNGCF_964246075_10280 or CLOINNGCF_964246075_16085 or (CLOINNGCF_964246075_15600 and CLOINNGCF_964246075_16080).
- ATP [cytosol] + Biotin [extracellular space] + H2O [cytosol] => ADP [cytosol] + Biotin [cytosol] + H+ [cytosol] + Phosphate [cytosol]. Biotin ABC transporter, encoded by CLOINNGCF_964246075_17360 and CLOINNGCF_964246075_17365 and CLOINNGCF_964246075_17370.
- ATP [cytosol] + Calcium [cytosol] + H2O [cytosol] => ADP [cytosol] + Calcium [extracellular space] + H+ [cytosol] + Phosphate [cytosol]. Calcium efflux  via ABC system (EC 3.6.3.8), encoded by CLOINNGCF_964246075_11815.
- ATP [cytosol] + Cadmium [cytosol] + H2O [cytosol] => ADP [cytosol] + Cadmium [extracellular space] + H+ [cytosol] + Phosphate [cytosol]. Cadmium transport out via ABC system (EC 3.6.3.3, 3.6.3.46), encoded by CLOINNGCF_964246075_07785.
- ATP [cytosol] + Choline sulfate [extracellular space] + H2O [cytosol] => ADP [cytosol] + Choline sulfate [cytosol] + H+ [cytosol] + Phosphate [cytosol]. Choline sulfate transport in via ABC system, encoded by CLOINNGCF_964246075_06720 or CLOINNGCF_964246075_09810.
- CMP [extracellular space] + H+ [extracellular space] => CMP [cytosol] + H+ [cytosol]. CMP transport inout via proton symport, no gene assigned.
- ATP [cytosol] + L-Carnitine [extracellular space] + H2O [cytosol] => ADP [cytosol] + L-Carnitine [cytosol] + H+ [cytosol] + Phosphate [cytosol]. L-carnitine transport via ABC system, encoded by CLOINNGCF_964246075_06720 or CLOINNGCF_964246075_09810.
- ATP [cytosol] + L-Cysteine [extracellular space] + H2O [cytosol] => ADP [cytosol] + L-Cysteine [cytosol] + H+ [cytosol] + Phosphate [cytosol]. L-cysteine transport via ABC system (EC 3.6.3.21), encoded by CLOINNGCF_964246075_06600 or CLOINNGCF_964246075_10275 or CLOINNGCF_964246075_10280 or CLOINNGCF_964246075_16085.
- D-Alanine [extracellular space] + H+ [extracellular space] => D-Alanine [cytosol] + H+ [cytosol]. D-alanine transport via proton symport, encoded by CLOINNGCF_964246075_07765 or CLOINNGCF_964246075_10125.
- Dodecanoate (n-C12:0) [periplasm] + H+ [periplasm] => Dodecanoate (n-C12:0) [cytosol] + H+ [cytosol]. Dodecanoate transport via proton symport, no gene assigned.
- Ala L asp L [extracellular space] + ATP [cytosol] + H2O [cytosol] => ADP [cytosol] + Ala L asp L [cytosol] + H+ [cytosol] + Phosphate [cytosol]. Dipeptide transport via ABC system  ala asp, encoded by CLOINNGCF_964246075_13005 and CLOINNGCF_964246075_13010 and CLOINNGCF_964246075_13015 and CLOINNGCF_964246075_13070.
- ATP [cytosol] + Gly glu L [extracellular space] + H2O [cytosol] => ADP [cytosol] + Gly glu L [cytosol] + H+ [cytosol] + Phosphate [cytosol]. Dipeptide transport via ABC system  gly glu, encoded by CLOINNGCF_964246075_13005 and CLOINNGCF_964246075_13010 and CLOINNGCF_964246075_13015 and CLOINNGCF_964246075_13070.
- ATP [cytosol] + H2O [cytosol] + Met L ala L C8H16N2O3S [extracellular space] => ADP [cytosol] + H+ [cytosol] + Met L ala L C8H16N2O3S [cytosol] + Phosphate [cytosol]. Dipeptide transport via ABC system  met ala, encoded by CLOINNGCF_964246075_13005 and CLOINNGCF_964246075_13010 and CLOINNGCF_964246075_13015 and CLOINNGCF_964246075_13070.
- ATP [cytosol] + Gly asp L [extracellular space] + H2O [cytosol] => ADP [cytosol] + Gly asp L [cytosol] + H+ [cytosol] + Phosphate [cytosol]. Dipeptide transport via ABC system  gly asp, encoded by CLOINNGCF_964246075_13005 and CLOINNGCF_964246075_13010 and CLOINNGCF_964246075_13015 and CLOINNGCF_964246075_13070.
- ATP [cytosol] + Gly pro L C7H12N2O3 [extracellular space] + H2O [cytosol] => ADP [cytosol] + Gly pro L C7H12N2O3 [cytosol] + H+ [cytosol] + Phosphate [cytosol]. Dipeptide transport via ABC system  gly pro L, encoded by CLOINNGCF_964246075_13005 and CLOINNGCF_964246075_13010 and CLOINNGCF_964246075_13015 and CLOINNGCF_964246075_13070.
- ATP [cytosol] + Cys Gly [extracellular space] + H2O [cytosol] => ADP [cytosol] + Cys Gly [cytosol] + H+ [cytosol] + Phosphate [cytosol]. Dipeptide transport via ABC system  cgly, encoded by CLOINNGCF_964246075_13005 and CLOINNGCF_964246075_13010 and CLOINNGCF_964246075_13015 and CLOINNGCF_964246075_13070.
- Ala L glu L [extracellular space] + ATP [cytosol] + H2O [cytosol] => ADP [cytosol] + Ala L glu L [cytosol] + H+ [cytosol] + Phosphate [cytosol]. Dipeptide transport via ABC system  ala glu, encoded by CLOINNGCF_964246075_13005 and CLOINNGCF_964246075_13010 and CLOINNGCF_964246075_13015 and CLOINNGCF_964246075_13070.
- ATP [cytosol] + Gly asn L [extracellular space] + H2O [cytosol] => ADP [cytosol] + Gly asn L [cytosol] + H+ [cytosol] + Phosphate [cytosol]. Dipeptide transport via ABC system  gly asn, encoded by CLOINNGCF_964246075_13005 and CLOINNGCF_964246075_13010 and CLOINNGCF_964246075_13015 and CLOINNGCF_964246075_13070.
- H+ [extracellular space] + D-Serine [extracellular space] => H+ [cytosol] + D-Serine [cytosol]. D-serine transport via proton symport, encoded by CLOINNGCF_964246075_07765.
- DTMP [extracellular space] + H+ [extracellular space] => DTMP [cytosol] + H+ [cytosol]. DTMP transport inout via proton symport, no gene assigned.
- ATP [cytosol] + Fe2+ [extracellular space] + H2O [cytosol] => ADP [cytosol] + Fe2+ [cytosol] + H+ [cytosol] + Phosphate [cytosol]. Iron (II) transport via ABC system, encoded by CLOINNGCF_964246075_05105 or CLOINNGCF_964246075_05320 or CLOINNGCF_964246075_15655 or CLOINNGCF_964246075_19195 or CLOINNGCF_964246075_19390 or (CLOINNGCF_964246075_19190 and CLOINNGCF_964246075_19195).
- ATP [cytosol] + Iron (Fe3+) [extracellular space] + H2O [cytosol] => ADP [cytosol] + Iron (Fe3+) [cytosol] + H+ [cytosol] + Phosphate [cytosol]. Iron (III) transport via ABC system (EC 3.6.3.30), encoded by CLOINNGCF_964246075_04635 or CLOINNGCF_964246075_14115 or CLOINNGCF_964246075_14120 or CLOINNGCF_964246075_14125 or CLOINNGCF_964246075_17405 or (CLOINNGCF_964246075_14115 and CLOINNGCF_964246075_14120) or (CLOINNGCF_964246075_14115 and CLOINNGCF_964246075_14125) or (CLOINNGCF_964246075_14120 and CLOINNGCF_964246075_14125) or (CLOINNGCF_964246075_14115 and CLOINNGCF_964246075_14120 and CLOINNGCF_964246075_14125).
- ATP [cytosol] + 2 Citrate [extracellular space] + Iron (Fe3+) [extracellular space] + H2O [cytosol] => ADP [cytosol] + 2 Citrate [cytosol] + Iron (Fe3+) [cytosol] + H+ [cytosol] + Phosphate [cytosol]. Iron  III  dicitrate transport via ABC system, encoded by CLOINNGCF_964246075_14115 or CLOINNGCF_964246075_14125 or (CLOINNGCF_964246075_14115 and CLOINNGCF_964246075_14125).
- D-Fructose [extracellular space] + Phosphoenolpyruvate [cytosol] => D-Fructose 1-phosphate [cytosol] + Pyruvate [cytosol]. D-fructose transport via PEP:Pyr PTS, encoded by CLOINNGCF_964246075_04965 or CLOINNGCF_964246075_09135 or (CLOINNGCF_964246075_02920 and CLOINNGCF_964246075_02925) or (CLOINNGCF_964246075_03050 and CLOINNGCF_964246075_09900) or (CLOINNGCF_964246075_10350 and CLOINNGCF_964246075_13440) or (CLOINNGCF_964246075_18255 and CLOINNGCF_964246075_18260) or (CLOINNGCF_964246075_00730 and CLOINNGCF_964246075_04965 and CLOINNGCF_964246075_07345) or (CLOINNGCF_964246075_00730 and CLOINNGCF_964246075_07345 and CLOINNGCF_964246075_09140) or (CLOINNGCF_964246075_00730 and CLOINNGCF_964246075_07345 and CLOINNGCF_964246075_15635) or (CLOINNGCF_964246075_00730 and CLOINNGCF_964246075_07345 and CLOINNGCF_964246075_15640) or (CLOINNGCF_964246075_00730 and CLOINNGCF_964246075_07345 and CLOINNGCF_964246075_15645) or (CLOINNGCF_964246075_01315 and CLOINNGCF_964246075_01320 and CLOINNGCF_964246075_19150) or (CLOINNGCF_964246075_00730 and CLOINNGCF_964246075_02560 and CLOINNGCF_964246075_07345 and CLOINNGCF_964246075_09765) or (CLOINNGCF_964246075_00915 and CLOINNGCF_964246075_02470 and CLOINNGCF_964246075_13200 and CLOINNGCF_964246075_17595) or (CLOINNGCF_964246075_02555 and CLOINNGCF_964246075_09695 and CLOINNGCF_964246075_12670 and CLOINNGCF_964246075_12675) or (CLOINNGCF_964246075_15540 and CLOINNGCF_964246075_15545 and CLOINNGCF_964246075_15550 and CLOINNGCF_964246075_15560).
- Galactitol [extracellular space] + Phosphoenolpyruvate [cytosol] => Galactitol 1-phosphate [cytosol] + Pyruvate [cytosol]. Galactitol transport via PEP:Pyr PTS, encoded by (CLOINNGCF_964246075_00730 and CLOINNGCF_964246075_07345) or (CLOINNGCF_964246075_02725 and CLOINNGCF_964246075_04785 and CLOINNGCF_964246075_17700) or (CLOINNGCF_964246075_04780 and CLOINNGCF_964246075_17695 and CLOINNGCF_964246075_20210) or (CLOINNGCF_964246075_04785 and CLOINNGCF_964246075_20200 and CLOINNGCF_964246075_20210) or (CLOINNGCF_964246075_00730 and CLOINNGCF_964246075_02725 and CLOINNGCF_964246075_04785 and CLOINNGCF_964246075_07345 and CLOINNGCF_964246075_20210).
- D-Glucosamine [extracellular space] + Phosphoenolpyruvate [cytosol] => D-Glucosamine 6-phosphate [cytosol] + Pyruvate [cytosol]. D-glucosamine transport via PEP:Pyr PTS, encoded by CLOINNGCF_964246075_04750 or CLOINNGCF_964246075_12025 or (CLOINNGCF_964246075_00730 and CLOINNGCF_964246075_07345) or (CLOINNGCF_964246075_00730 and CLOINNGCF_964246075_04490 and CLOINNGCF_964246075_07345).
- ATP [cytosol] + D-Glucose [extracellular space] + H2O [cytosol] => ADP [cytosol] + D-Glucose [cytosol] + H+ [cytosol] + Phosphate [cytosol]. D-glucose transport via ABC system (EC 3.6.3.17), encoded by CLOINNGCF_964246075_04360 or (CLOINNGCF_964246075_03925 and CLOINNGCF_964246075_03930 and CLOINNGCF_964246075_18175).
- D-Glucose [extracellular space] + Phosphoenolpyruvate [cytosol] => D-Glucose 6-phosphate [cytosol] + Pyruvate [cytosol]. D-glucose transport via PEP:Pyr PTS, encoded by CLOINNGCF_964246075_04500 or CLOINNGCF_964246075_06545 or CLOINNGCF_964246075_09190 or CLOINNGCF_964246075_12025 or (CLOINNGCF_964246075_09180 and CLOINNGCF_964246075_09560) or (CLOINNGCF_964246075_00730 and CLOINNGCF_964246075_04490 and CLOINNGCF_964246075_07345) or (CLOINNGCF_964246075_00730 and CLOINNGCF_964246075_07345 and CLOINNGCF_964246075_15635) or (CLOINNGCF_964246075_00730 and CLOINNGCF_964246075_07345 and CLOINNGCF_964246075_15640) or (CLOINNGCF_964246075_00730 and CLOINNGCF_964246075_07345 and CLOINNGCF_964246075_15645) or (CLOINNGCF_964246075_00730 and CLOINNGCF_964246075_04490 and CLOINNGCF_964246075_07345 and CLOINNGCF_964246075_18535) or (CLOINNGCF_964246075_00730 and CLOINNGCF_964246075_07345 and CLOINNGCF_964246075_15625 and CLOINNGCF_964246075_18535).
- ATP [cytosol] + L-Glutamine [extracellular space] + H2O [cytosol] => ADP [cytosol] + L-Glutamine [cytosol] + H+ [cytosol] + Phosphate [cytosol]. L-glutamine transport via ABC system (EC 3.6.3.21), encoded by CLOINNGCF_964246075_06600 or CLOINNGCF_964246075_10275 or CLOINNGCF_964246075_10280 or CLOINNGCF_964246075_16085.
- ATP [cytosol] + L-Glutamate [extracellular space] + H2O [cytosol] => ADP [cytosol] + L-Glutamate [cytosol] + H+ [cytosol] + Phosphate [cytosol]. L-glutamate transport via ABC system (EC 3.6.3.21), encoded by CLOINNGCF_964246075_10275 or CLOINNGCF_964246075_10280 or CLOINNGCF_964246075_16085 or (CLOINNGCF_964246075_15600 and CLOINNGCF_964246075_16080).
- L-Glutamate [extracellular space] + Sodium [extracellular space] => L-Glutamate [cytosol] + Sodium [cytosol]. Na+/glutamate symport, encoded by CLOINNGCF_964246075_17380.
- ATP [cytosol] + Glycine betaine [extracellular space] + H2O [cytosol] => ADP [cytosol] + Glycine betaine [cytosol] + H+ [cytosol] + Phosphate [cytosol]. Glycine betaine transport via ABC system, encoded by CLOINNGCF_964246075_06720 or CLOINNGCF_964246075_08140 or CLOINNGCF_964246075_09810 or (CLOINNGCF_964246075_09810 and CLOINNGCF_964246075_17050 and CLOINNGCF_964246075_17055).
- ATP [cytosol] + Glycerol 3-phosphate [extracellular space] + H2O [cytosol] => ADP [cytosol] + Glycerol 3-phosphate [cytosol] + H+ [cytosol] + Phosphate [cytosol]. Sn-Glycerol 3-phosphate transport via ABC system (EC 3.6.3.20), encoded by CLOINNGCF_964246075_18175.
- ATP [cytosol] + Gly-Cys [extracellular space] + H2O [cytosol] => ADP [cytosol] + Gly-Cys [cytosol] + Phosphate [cytosol]. Gly-Cys ABC transporters, no gene assigned.
- ATP [cytosol] + Gly-Gln [extracellular space] + H2O [cytosol] => ADP [cytosol] + Gly-Gln [cytosol] + H+ [cytosol] + Phosphate [cytosol]. Dipeptide transport via ABC system gly-gln, no gene assigned.
- ATP [cytosol] + Glycine-glycine-glutamine tripeptide [extracellular space] + H2O [cytosol] => ADP [cytosol] + Glycine-glycine-glutamine tripeptide [cytosol] + H+ [cytosol] + Phosphate [cytosol]. Tripeptide transport, no gene assigned.
- ATP [cytosol] + Gly-Leu [extracellular space] + H2O [cytosol] => ADP [cytosol] + Gly-Leu [cytosol] + Phosphate [cytosol]. Gly-Leu ABC transporters, no gene assigned.
- ATP [cytosol] + Gly-Met [extracellular space] + H2O [cytosol] => ADP [cytosol] + Gly-Met [cytosol] + H+ [cytosol] + Phosphate [cytosol]. Dipeptide transport via ABC system gly-met, no gene assigned.
- ATP [cytosol] + Gly-Phe [extracellular space] + H2O [cytosol] => ADP [cytosol] + Gly-Phe [cytosol] + Phosphate [cytosol]. Gly-Phe ABC transporters, no gene assigned.
- ATP [cytosol] + Gly-Tyr [extracellular space] + H2O [cytosol] => ADP [cytosol] + Gly-Tyr [cytosol] + Phosphate [cytosol]. Gly-Try ABC transporters, no gene assigned.
- GMP [extracellular space] + H+ [extracellular space] => GMP [cytosol] + H+ [cytosol]. GMP transport inout via proton symport, no gene assigned.
- ATP [cytosol] + Reduced glutathione [extracellular space] + H2O [cytosol] => ADP [cytosol] + Reduced glutathione [cytosol] + H+ [cytosol] + Phosphate [cytosol]. Glutathione transport, encoded by CLOINNGCF_964246075_06600 or CLOINNGCF_964246075_15600 or (CLOINNGCF_964246075_04635 and CLOINNGCF_964246075_09880) or (CLOINNGCF_964246075_04635 and CLOINNGCF_964246075_07320 and CLOINNGCF_964246075_09880).
- H+ [periplasm] + Hexadecanoate (n-C16:0) [periplasm] => H+ [cytosol] + Hexadecanoate (n-C16:0) [cytosol]. Hexadecanoate transport via proton symport, no gene assigned.
- ATP [cytosol] + H2O [cytosol] + L-Histidine [extracellular space] => ADP [cytosol] + H+ [cytosol] + L-Histidine [cytosol] + Phosphate [cytosol]. L-histidine transport via ABC system (EC 3.6.3.21), encoded by CLOINNGCF_964246075_10275 or CLOINNGCF_964246075_10280 or CLOINNGCF_964246075_16085.
- H+ [extracellular space] + Hydroquinone [extracellular space] <=> H+ [cytosol] + Hydroquinone [cytosol]. Hydroquinone transport inout via proton symport, no gene assigned.
- ATP [cytosol] + H2O [cytosol] + L-Isoleucine [extracellular space] => ADP [cytosol] + H+ [cytosol] + L-Isoleucine [cytosol] + Phosphate [cytosol]. L-isoleucine transport via ABC system, encoded by CLOINNGCF_964246075_10275 or CLOINNGCF_964246075_10280 or CLOINNGCF_964246075_16085 or (CLOINNGCF_964246075_12975 and CLOINNGCF_964246075_12980 and CLOINNGCF_964246075_12985 and CLOINNGCF_964246075_12990 and CLOINNGCF_964246075_12995).
- H+ [extracellular space] + L-Isoleucine [extracellular space] => H+ [cytosol] + L-Isoleucine [cytosol]. L isoleucine reversible transport via proton symport, encoded by CLOINNGCF_964246075_04350 or CLOINNGCF_964246075_17080 or (CLOINNGCF_964246075_04345 and CLOINNGCF_964246075_04350).
- ATP [cytosol] + H2O [cytosol] + Myo-Inositol [extracellular space] => ADP [cytosol] + H+ [cytosol] + Myo-Inositol [cytosol] + Phosphate [cytosol]. Inositol transport in via ABC transport, encoded by CLOINNGCF_964246075_04360.
- ATP [cytosol] + H2O [cytosol] + Potassium [extracellular space] => ADP [cytosol] + H+ [cytosol] + Potassium [cytosol] + Phosphate [cytosol]. Potassium ABC transporter (EC 3.6.3.10, 3.6.3.12), encoded by CLOINNGCF_964246075_12170 or (CLOINNGCF_964246075_12160 and CLOINNGCF_964246075_12165).
- Potassium [extracellular space] <=> Potassium [cytosol]. Potassium transport via uniport (facilitated diffusion), encoded by CLOINNGCF_964246075_11310 or CLOINNGCF_964246075_12135 or (CLOINNGCF_964246075_12140 and CLOINNGCF_964246075_12145).
- ATP [cytosol] + H2O [cytosol] + Lactose [extracellular space] => ADP [cytosol] + H+ [cytosol] + Lactose [cytosol] + Phosphate [cytosol]. Lactose transport via ABC system (import), encoded by CLOINNGCF_964246075_03925.
- L-Cysteate [extracellular space] + ATP [cytosol] + H2O [cytosol] => L-Cysteate [cytosol] + ADP [cytosol] + H+ [cytosol] + Phosphate [cytosol]. Cysteate transport via ABC system, encoded by CLOINNGCF_964246075_15450.
- ATP [cytosol] + H2O [cytosol] + L-Leucine [extracellular space] => ADP [cytosol] + H+ [cytosol] + L-Leucine [cytosol] + Phosphate [cytosol]. L-leucine transport via ABC system, encoded by CLOINNGCF_964246075_10275 or CLOINNGCF_964246075_10280 or CLOINNGCF_964246075_16085 or (CLOINNGCF_964246075_12975 and CLOINNGCF_964246075_12980 and CLOINNGCF_964246075_12985 and CLOINNGCF_964246075_12990 and CLOINNGCF_964246075_12995).